One subsystem of 1400147.3 (emmamglass/ProbioticsAndWomensHealth), a genome-scale metabolic model of Enterobacter cloacae UCI 24: 6 reactions and 12 genes.
The model file names no subsystems; reactions are grouped by the subsystem or pathway that their identifiers have in BiGG, VMH, KEGG or MetaCyc, so a group may be only a fragment of its pathway.
Gene identifiers with a prefix, such as psed:DM292_00360, appear to be sequence matches in KEGG and can belong to other species.

reaction | equation | compartment | EC | gene rule | PMID
Undecaprenyl-diphosphate phosphohydrolase | Bactoprenyl diphosphate + H2O -> Phosphate + 2 H+ + Undecaprenylphosphate | cytosol | 3.6.1.27 | psed:DM292_00360 or ecln:ECNIH4_15425 or tmai:FVE67_06405 or say:TPY_0611 or ekb:BFV64_19765 | -
Udpmurac(Oyl-L-Ala-D-Gamma-Glu-L-Lys-D-Ala-D-Ala):Undecaprenyl-Phosphate Phospho-N-Acetylmuramoyl-Pentapeptide-Transferase | UDPMurAc(oyl-L-Ala-D-gamma-Glu-L-Lys-D-Ala-D-Ala) + Undecaprenylphosphate <-> MurAc(oyl-L-Ala-D-gamma-Glu-L-Lys-D-Ala-D-Ala)-diphospho- undecaprenol + UMP | cytosol | 2.7.8.13 | enc:ECL_00884 | -
Udp-N-Acetylmuramoyl-L-Alanyl-Gamma-D-Glutamyl-Meso-2,6-Diaminopimeloyl-D-Alanyl-D-Alanine:Undecaprenyl-Phosphate Phospho-N-Acetylmuramoyl-Pentapeptide-Transferase | UDP-N-acetylmuramoyl-L-alanyl-D-glutamyl-6-carboxy-L-lysyl-D-alanyl- D-alanine + Undecaprenylphosphate <-> UMP + Undecaprenyl-diphospho-N-acetylmuramoyl-L-alanyl-D-glutamyl-meso-2-6-diaminopimeloyl-D-alanyl-D-alanine | cytosol | 2.7.8.13 | enc:ECL_00884 | -
Udp-N-Acetyl-D-Glucosamine:Undecaprenyl-Diphospho-N-Acetylmuramoyl-L-Alanyl-Gamma-D-Glutamyl-Meso-2,6-Diaminopimeloyl-D-Alanyl-D-Alanine 4-Beta-N-Acetylglucosaminlytransferase | Undecaprenyl-diphospho-N-acetylmuramoyl-L-alanyl-D-glutamyl-meso-2-6-diaminopimeloyl-D-alanyl-D-alanine + UDP-N-acetylglucosamine <-> Undecaprenyl-diphospho-N-acetylmuramoyl--N-acetylglucosamine-L-ala-D-glu-meso-2-6-diaminopimeloyl-D-ala-D-ala + UDP | cytosol | 2.4.1.227 | ecln:ECNIH4_19140 or lxy:O159_16300 | -
Udp-N-Acetyl-D-Glucosamine:N-Acetyl-Alpha-D-Muramyl(Oyl-L-Ala-Gamma-D-Glu-L-Lys-D-Ala-D-Ala)-Diphosphoundecaprenol 4-Beta-N-Acetylglucosaminlytransferase | MurAc(oyl-L-Ala-D-gamma-Glu-L-Lys-D-Ala-D-Ala)-diphospho- undecaprenol + UDP-N-acetylglucosamine <-> Undecaprenyl-diphospho-N-acetylmuramoyl-(N-acetylglucosamine)-L-alanyl-gamma-D-glutamyl-L-lysyl-D-alanyl-D-alanine + UDP | cytosol | 2.4.1.227 | ecln:ECNIH4_19140 or lxy:O159_16300 | -
Udp-N-Acetylmuramoyl-L-Alanyl-D-Glutamyl-L-Lysine:Alanyl-D-Alanine Ligase (Adp-Forming) | UDP-N-acetylmuramoyl-L-alanyl-D-glutamyl-L-lysine + ATP + Ala-Ala <-> UDP-N-acetylmuramoyl-L-alanyl-D-glutamyl-L-lysyl-D-alanyl-D-alanine + ADP + Phosphate + H+ | cytosol | 6.3.2.10 | kim:G3T16_04170 or hmo:HM1_1592 or ecln:ECNIH4_19160 or halk:CUU95_12670 | -

Genes: ecln:ECNIH4_19140, lxy:O159_16300, enc:ECL_00884, psed:DM292_00360, ecln:ECNIH4_15425, tmai:FVE67_06405, say:TPY_0611, ekb:BFV64_19765, kim:G3T16_04170, hmo:HM1_1592, ecln:ECNIH4_19160, halk:CUU95_12670

Subsystem: Peptidoglycan biosynthesis